AMINOSUGAR METABOLISM in an organism or community that the file does not name
Subsystem of reduced_model_S18 (LewisLabUCSD/iCHO3K), a genome-scale metabolic model of an organism or community that the file does not name. It holds 25 reactions and 27 genes.

1. Transport reaction (r1375)
   chitobiose [extracellular space] → chitobiose [lysosome]

2. beta-N-acetylhexosaminidase (r0013), EC 3.2.1.52
   chitobiose + h2o → 2 n-acetyl-d-glucosamine  (lysosome)
   Genes: (Hexa and LOC100756663) or (Hexa and LOC100766960) or (Hexa and LOC100756951)

3. N-acetylgalactosamine kinase (ACGALK), EC 2.7.1.157, 2.7.1.162
   atp c10h12n5o13p3 + n-acetyl-d-galactosamine → H+ + adp c10h12n5o10p2 + n-acetyl-d-galactosamine 1-phosphate  (cytosol)
   Genes: Galk2

4. UDP-N-acetylgalactosamine diphosphorylase (UAGALDP), EC 2.7.7.83
   H+ + Uridine 5'-triphosphate + n-acetyl-d-galactosamine 1-phosphate → diphosphate + udp-n-acetyl-d-galactosamine  (cytosol)
   Genes: Uap1 or Uap1l1

5. UDP-N-acetylglucosamine 4-epimerase (UAG4E), EC 5.1.3.2, 5.1.3.7
   udp-n-acetyl-d-glucosamine ⇌ udp-n-acetyl-d-galactosamine  (cytosol)
   Genes: Gale or LOC100759306

6. N-acetylgalactosamine kinase (ITP) (ACGALK2)
   itp c10h11n4o14p3 + n-acetyl-d-galactosamine → H+ + idp c10h11n4o11p2 + n-acetyl-d-galactosamine 1-phosphate  (cytosol)
   Genes: Galk2

7. N-acetylglucosamine kinase (ACGAMK), EC 2.7.1.59
   atp c10h12n5o13p3 + n-acetyl-d-glucosamine → H+ + adp c10h12n5o10p2 + n-acetyl-d-glucosamine 6-phosphate  (cytosol)
   Genes: Nagk

8. phosphoacetylglucosamine mutase (ACGAMPM), EC 5.4.2.3
   n-acetyl-d-glucosamine 6-phosphate ⇌ n-acetyl-d-glucosamine 1-phosphate  (cytosol)
   Genes: Pgm3

9. UDP-N-acetylglucosamine diphosphorylase (UAGDP), EC 2.7.7.23
   H+ + Uridine 5'-triphosphate + n-acetyl-d-glucosamine 1-phosphate → diphosphate + udp-n-acetyl-d-glucosamine  (cytosol)
   Genes: Uap1 or Uap1l1

10. N-acetylglucosamine-6-phosphate deacetylase (AGDC), EC 3.5.1.25
   h2o + n-acetyl-d-glucosamine 6-phosphate → acetate + d-glucosamine 6-phosphate  (cytosol)
   Genes: Amdhd2

11. N-acetylglucosamine-6-phosphate synthase (ACGAM6PSi)
   acetyl-coa + d-glucosamine 6-phosphate → H+ + CoA + n-acetyl-d-glucosamine 6-phosphate  (cytosol)
   Genes: Gnpnat1

12. glucosamine-6-phosphate deaminase (G6PDA), EC 3.5.99.6
   h2o + d-glucosamine 6-phosphate → ammonium + d-fructose 6-phosphate  (cytosol)
   Genes: Gnpda2 or Gnpda1

13. N-Acetylneuraminate 9-phosphate pyruvate-lyase (pyruvate-phosphorylating) (ACNAM9PL2)
   h2o + phosphoenolpyruvate + d-mannose 6-phosphate → phosphate + 2-keto-3-deoxy-d-glycero-d-galactononic acid 9-phosphate  (cytosol)
   Genes: Nans

14. 2-keto-3deoxy-D-glycero-D-galactononic acid phosphohydrolase (KDNH)
   h2o + 2-keto-3-deoxy-d-glycero-d-galactononic acid 9-phosphate → phosphate + 2-keto-3-deoxy-d-glycero-d-galactononic acid  (cytosol)

15. CMP sialic acid synthase, nuclear (CMPSASn), EC 2.7.7.43
   n-acetylneuraminate + ctp c9h12n3o14p3 → diphosphate + cmp-n-acetylneuraminate  (nucleus)
   Genes: Cmas

16. hexokinase (D-glucosamine:ATP) (HEX10), EC 2.7.1.1, 2.7.1.8
   atp c10h12n5o13p3 + d-glucosamine → H+ + adp c10h12n5o10p2 + d-glucosamine 6-phosphate  (cytosol)
   Genes: Gck or Hk1 or Hk2 or Hk3 or Hkdc1

17. UDP-D-Glucuronate Carboxy-Lyase (UDP-D-Xylose-Forming) (HMR_4124)
   H+ + udp-d-glucuronate → co2 + udp-d-xylose  (endoplasmic reticulum)
   Genes: Uxs1

18. Glycolysis / Glyconeogenesis EC:2.7.1.1 (r0363)
   itp c10h11n4o14p3 + d-glucosamine → H+ + idp c10h11n4o11p2 + d-glucosamine 6-phosphate  (cytosol)
   Genes: Hk1 or Hk2 or Hk3

19. Glycolysis / Glyconeogenesis EC:2.7.1.1 (r0364)
   datp c10h12n5o12p3 + d-glucosamine → H+ + dadp c10h12n5o9p2 + d-glucosamine 6-phosphate  (cytosol)
   Genes: Hk1 or Hk2 or Hk3

20. GDP-L-fucose:NADP+ 4-oxidoreductase (3,5-epimerizing) Fructose and mannose metabolism EC:1.1.1.271 (r0782)
   H+ + NADH + gdp-4-dehydro-6-deoxy-d-mannose → NAD+ + gdp-l-fucose  (cytosol)
   Genes: Gfus

21. N-Acetylneuraminate 9-phosphate pyruvate-lyase (pyruvate-phosphorylating) (ACNAM9PL), EC 2.5.1.57
   h2o + phosphoenolpyruvate + n-acetyl-d-mannosamine 6-phosphate → phosphate + n-acetylneuraminate 9-phosphate  (cytosol)
   Genes: Nans

22. N-Acetylneuraminate 9-phosphate phosphohydrolase (ACNAMPH), EC 3.1.3.29
   h2o + n-acetylneuraminate 9-phosphate → phosphate + n-acetylneuraminate  (cytosol)
   Genes: Nanp

23. N-Acetylneuraminate lyase (reversible) (ACNMLr)
   n-acetylneuraminate ⇌ pyruvate + n-acetyl-d-mannosamine  (cytosol)
   Genes: Npl

24. N-acetyl-D-mannosamine kinase (AMANK), EC 2.7.1.60
   atp c10h12n5o13p3 + n-acetyl-d-mannosamine → H+ + adp c10h12n5o10p2 + n-acetyl-d-mannosamine 6-phosphate  (cytosol)
   Genes: Gne or Nagk

25. CMP sialic acid synthase (CMPSAS)
   ctp c9h12n3o14p3 + n-acetylneuraminate → diphosphate + cmp-n-acetylneuraminate  (cytosol)
   Genes: Cmas

Genes: Hexa, LOC100756663, LOC100766960, LOC100756951, Galk2, Gnpnat1, Nagk, Pgm3, Nans, Nanp, Npl, Amdhd2, Gne, Cmas, Gnpda2, Gnpda1, Gck, Hk1, Hk2, Hk3, Hkdc1, Uxs1, Gfus, Gale, LOC100759306, Uap1, Uap1l1